BiGGr 562_59070: Murein Recycling
Organism: Escherichia coli (genome 562.59070)
5 reactions and 5 genes.
The model file names no subsystems; reactions are grouped by the subsystem or pathway that their identifiers have in BiGG, VMH, KEGG or MetaCyc, so a group may be only a fragment of its pathway.

1. N-acetylglucosamine kinase, EC 2.7.1.59
   N-acetyl-D-glucosamine + ATP(4-) -> N-acetyl-D-glucosamine 6-phosphate(2-) + ADP(3-) + hydron  (cytosol)
   Genes: LKCBGMGM_02764
   Rhea 17417

2. L-alanyl-gamma-glutamate epimerase, EC 5.1.1.20
   L-alanyl-D-glutamate(1-) <-> L-alanyl-L-glutamate(1-)  (cytosol)
   Genes: LKCBGMGM_02509
   Rhea 28394

3. L-alanyl-gamma-L-glutamate peptidase, EC 3.4.13.18
   L-alanyl-L-glutamate(1-) + H2O -> L-alanine + L-glutamate(1-)  (cytosol)
   Genes: LKCBGMGM_03790
   Rhea 29335

4. 1,6-anhydrous-N-Acetylmuramate kinase
   1,6-anhydro-N-acetyl-beta-muramate + ATP(4-) + H2O -> N-acetyl-beta-muramate 6-phosphate + ADP(3-) + hydron  (cytosol)
   Genes: LKCBGMGM_02104

5. D-alanine-D-alanine dipeptidase, EC 3.4.13.22
   D-alanyl-D-alanine zwitterion + H2O -> 2 D-alanine  (cytosol)
   Genes: LKCBGMGM_02284
   Rhea 20661